Automatically generated model for Zebrafish-Brain-het - Zebrafish-Brain-het (SimonLammmm/ad-pd-retinoid): Steroid hormone biosynthesis
Organism: an organism or community that the file does not name
17 reactions.
The model file names no subsystems; reactions are grouped by the subsystem or pathway that their identifiers have in BiGG, VMH, KEGG or MetaCyc, so a group may be only a fragment of its pathway.

- NAD+ + Estradiol c ⇌ NADH + H+ + Estrone c in the cytoplasm. Estradiol-17beta:NAD+ 17-oxidoreductase [endoplasmic reticulum membrane] (EC 1.1.1.62), no gene assigned.
- NADH + O2 + H+ + Estrone c → H2O + NAD+ + 2-Hydroxyestrone in the cytoplasm. [endoplasmic reticulum membrane] (EC 1.14.14.1), no gene assigned.
- NADPH + O2 + H+ + Estrone c ⇌ H2O + NADP+ + 2-Hydroxyestrone in the cytoplasm. [endoplasmic reticulum membrane] (EC 1.14.14.1), no gene assigned.
- NADPH + O2 + H+ + Estrone c → H2O + NADP+ + 16alpha-Hydroxyestrone in the cytoplasm. [endoplasmic reticulum membrane] (EC 1.14.14.1), no gene assigned.
- NAD+ + Estriol c ⇌ NADH + H+ + 16alpha-Hydroxyestrone in the cytoplasm. Estriol:NAD+ 17-oxidoreductase [endoplasmic reticulum membrane] (EC 1.1.1.62), no gene assigned.
- NAD+ + Estradiol c ⇌ NADH + H+ + Estrone c in the mitochondrial matrix. Estradiol-17beta:NAD+ 17-oxidoreductase [mitochondrial inner membrane] (EC 1.1.1.62), no gene assigned.
- NADP+ + Estradiol c ⇌ NADPH + H+ + Estrone c in the mitochondrial matrix. Estradiol-17beta:NADP+ 17-oxidoreductase [mitochondrial inner membrane] (EC 1.1.1.62), no gene assigned.
- NAD+ [cytoplasm] + Crtsl c [membrane] → NADH [cytoplasm] + H+ [cytoplasm] + Cortsn r [membrane]. Cortisol:NAD+ 11-oxidoreductase [endoplasmic reticulum membrane] (EC 1.1.1.146), no gene assigned.
- NADP+ [cytoplasm] + Crtsl c [membrane] ⇌ NADPH [cytoplasm] + H+ [cytoplasm] + Cortsn r [membrane]. Cortisol:NADP+ 11-oxidoreductase [endoplasmic reticulum membrane] (EC 1.1.1.146), no gene assigned.
- NADH + O2 + H+ + Estradiol c → H2O + NAD+ + 2-OH-Estradiol in the cytoplasm. [endoplasmic reticulum membrane] (EC 1.14.14.1), no gene assigned.
- NADPH + O2 + H+ + Estradiol c ⇌ H2O + NADP+ + 2-OH-Estradiol in the cytoplasm. [endoplasmic reticulum membrane] (EC 1.14.14.1), no gene assigned.
- NADH + O2 + H+ + Estradiol c ⇌ H2O + NAD+ + 2-OH-Estradiol in the endoplasmic reticulum lumen. [endoplasmic reticulum membrane] (EC 1.14.14.1), no gene assigned.
- NADPH + O2 + H+ + Estradiol c ⇌ H2O + NADP+ + Estriol c in the cytoplasm. [endoplasmic reticulum membrane] (EC 1.14.14.1), no gene assigned.
- NADP+ + Estriol c → NADPH + H+ + 16alpha-Hydroxyestrone in the cytoplasm. Estriol:NADP+ 17-oxidoreductase [endoplasmic reticulum membrane] (EC 1.1.1.62), no gene assigned.
- NADPH + O2 + H+ + Estradiol c → H2O + NADP+ + 2-OH-Estradiol in the endoplasmic reticulum lumen. [endoplasmic reticulum membrane] (EC 1.14.14.1), no gene assigned.
- NAD+ + Estriol c ⇌ NADH + H+ + 16alpha-Hydroxyestrone in the mitochondrial matrix. Estriol:NAD+ 17-oxidoreductase [mitochondrial inner membrane] (EC 1.1.1.62), no gene assigned.
- NADP+ + Estriol c → NADPH + H+ + 16alpha-Hydroxyestrone in the mitochondrial matrix. Estriol:NADP+ 17-oxidoreductase [mitochondrial inner membrane] (EC 1.1.1.62), no gene assigned.